One subsystem of GCF_020709465.1 (pascalaldo/bigg_models_data), a genome-scale metabolic model of an organism or community that the file does not name: 94 reactions and 85 genes.
The model file names no subsystems; reactions are grouped by the subsystem or pathway that their identifiers have in BiGG, VMH, KEGG or MetaCyc, so a group may be only a fragment of its pathway.

reaction | equation | compartment | EC | gene rule | PMID
Adenylate kinase | AMP + ATP <=> 2 ADP | cytosol | 2.7.4.3 | CLOINNGCF_020709465_08600 | -
Adentylate kinase (GTP) | AMP + GTP <=> ADP + GDP | cytosol | 2.7.4.10, 2.7.4.4 | CLOINNGCF_020709465_08600 | -
Adenylate cyclase | ATP => CAMP + Diphosphate | cytosol | 4.6.1.1 | CLOINNGCF_020709465_14040 or CLOINNGCF_020709465_20590 | -
3',5'-cyclic-nucleotide phosphodiesterase | CAMP + H2O => AMP + H+ | cytosol | 3.1.4.17, 3.1.4.53 | CLOINNGCF_020709465_10240 or CLOINNGCF_020709465_16765 | -
ADPribose diphosphatase | ADPribose + H2O => AMP + 2 H+ + Alpha-D-Ribose 5-phosphate | cytosol | 3.6.1.13 | CLOINNGCF_020709465_05465 or CLOINNGCF_020709465_08970 or CLOINNGCF_020709465_18550 or CLOINNGCF_020709465_20270 | -
ATP amine hydrolysis (spontaneous) | ATP + H2O + H+ => ITP + Ammonium | cytosol | 3.5.4.17, 3.5.4.18 | none (spontaneous) | -
Adentylate kinase (ITP) | AMP + ITP <=> ADP + IDP | cytosol | - | CLOINNGCF_020709465_08600 | -
Nucleoside triphosphate pyrophosphorylase (itp) | H2O + ITP => H+ + IMP + Diphosphate | cytosol | 3.6.1.-, 3.6.1.8, 3.6.1.9 | CLOINNGCF_020709465_00360 | -
5'-nucleotidase (IMP) | H2O + IMP => Inosine + Phosphate | cytosol | 3.1.3.5, 3.1.3.99 | CLOINNGCF_020709465_07430 | -
Inosine hydrolase | H2O + Inosine => Hypoxanthine + D-Ribose | cytosol | 3.2.2.1, 3.2.2.2, 3.2.2.8 | CLOINNGCF_020709465_22855 | -
Hypoxanthine dehydrogenase | H2O + Hypoxanthine + Nicotinamide adenine dinucleotide => H+ + Nicotinamide adenine dinucleotide - reduced + Xanthine | cytosol | 1.17.1.4 | (CLOINNGCF_020709465_18695 and CLOINNGCF_020709465_18700) or (CLOINNGCF_020709465_18690 and CLOINNGCF_020709465_18695 and CLOINNGCF_020709465_18700) | -
Purine-nucleoside phosphorylase (Xanthosine) | Phosphate + Xanthosine <=> Alpha-D-Ribose 1-phosphate + Xanthine | cytosol | 2.4.2.-, 2.4.2.1 | CLOINNGCF_020709465_03400 or CLOINNGCF_020709465_10685 | -
Purine-nucleoside phosphorylase (Adenosine) | Adenosine + Phosphate <=> Adenine + Alpha-D-Ribose 1-phosphate | cytosol | 2.4.2.1 | CLOINNGCF_020709465_03400 or CLOINNGCF_020709465_10685 or CLOINNGCF_020709465_10930 or CLOINNGCF_020709465_14970 | -
Adenine deaminase | Adenine + H2O + H+ => Hypoxanthine + Ammonium | cytosol | 3.5.4.2 | CLOINNGCF_020709465_08225 or CLOINNGCF_020709465_12035 | -
Hypoxanthine phosphoribosyltransferase (Hypoxanthine) | Hypoxanthine + 5-Phospho-alpha-D-ribose 1-diphosphate => IMP + Diphosphate | cytosol | 2.4.2.8 | CLOINNGCF_020709465_17375 | -
Purine-nucleoside phosphorylase (Inosine) | Inosine + Phosphate <=> Hypoxanthine + Alpha-D-Ribose 1-phosphate | cytosol | 2.4.2.1, 2.4.2.15 | CLOINNGCF_020709465_03400 or CLOINNGCF_020709465_10685 or CLOINNGCF_020709465_10930 | -
Purine-nucleoside phosphorylase (Deoxyinosine) | Deoxyinosine + Phosphate <=> 2-Deoxy-D-ribose 1-phosphate + Hypoxanthine | cytosol | 2.4.2.1, 2.4.2.4 | CLOINNGCF_020709465_03400 or CLOINNGCF_020709465_10685 | -
Deoxyuridine phosphorylase | Deoxyuridine + Phosphate <=> 2-Deoxy-D-ribose 1-phosphate + Uracil | cytosol | 2.4.2.1, 2.4.2.2, 2.4.2.3, 2.4.2.4 | CLOINNGCF_020709465_07670 or CLOINNGCF_020709465_10685 | -
Purine-nucleoside phosphorylase (Deoxyadenosine) | Deoxyadenosine + Phosphate <=> 2-Deoxy-D-ribose 1-phosphate + Adenine | cytosol | 2.4.2.1 | CLOINNGCF_020709465_03400 or CLOINNGCF_020709465_10685 or CLOINNGCF_020709465_10930 | -
Purine-nucleoside phosphorylase (Deoxyguanosine) | Deoxyguanosine + Phosphate <=> 2-Deoxy-D-ribose 1-phosphate + Guanine | cytosol | 2.4.2.1, 2.4.2.4 | CLOINNGCF_020709465_03400 or CLOINNGCF_020709465_10685 or CLOINNGCF_020709465_10930 | -
Thymidine phosphorylase | Phosphate + Thymidine <=> 2-Deoxy-D-ribose 1-phosphate + Thymine | cytosol | 2.4.2.2, 2.4.2.4 | CLOINNGCF_020709465_07670 | -
Guanine deaminase | Guanine + H2O + H+ => Ammonium + Xanthine | cytosol | 3.5.4.3 | CLOINNGCF_020709465_11690 | -
Xanthine phosphoribosyltransferase | 5-Phospho-alpha-D-ribose 1-diphosphate + Xanthine => Diphosphate + Xanthosine 5'-phosphate | cytosol | 2.4.2.22, 2.4.2.8 | CLOINNGCF_020709465_17660 | -
Guanine phosphoribosyltransferase | Guanine + 5-Phospho-alpha-D-ribose 1-diphosphate => GMP + Diphosphate | cytosol | 2.4.2.22, 2.4.2.7, 2.4.2.8 | CLOINNGCF_020709465_17375 | -
Guanylate kinase (GMP:ATP) | ATP + GMP <=> ADP + GDP | cytosol | 2.7.4.8 | CLOINNGCF_020709465_04405 or CLOINNGCF_020709465_13615 | -
Purine-nucleoside phosphorylase (Guanosine) | Guanosine + Phosphate <=> Guanine + Alpha-D-Ribose 1-phosphate | cytosol | 2.4.2.1, 2.4.2.15 | CLOINNGCF_020709465_03400 or CLOINNGCF_020709465_10685 or CLOINNGCF_020709465_10930 | -
Pyrimidine-nucleoside phosphorylase (uracil) | Phosphate + Uridine <=> Alpha-D-Ribose 1-phosphate + Uracil | cytosol | 2.4.2.2, 2.4.2.3 | CLOINNGCF_020709465_07670 or CLOINNGCF_020709465_21470 | -
Dihydrouracil dehydrogenase (NAD) | 5,6-dihydrouracil + Nicotinamide adenine dinucleotide <=> H+ + Nicotinamide adenine dinucleotide - reduced + Uracil | cytosol | 1.3.1.1 | - | -
Uracil phosphoribosyltransferase | 5-Phospho-alpha-D-ribose 1-diphosphate + Uracil => Diphosphate + UMP | cytosol | 2.4.2.9 | CLOINNGCF_020709465_06125 or CLOINNGCF_020709465_13945 | -
5'-nucleotidase (UMP) | H2O + UMP => Phosphate + Uridine | cytosol | 3.1.3.5 | CLOINNGCF_020709465_17525 | -
Uridine kinase  ATPUridine | ATP + Uridine => ADP + H+ + UMP | cytosol | 2.7.1.213, 2.7.1.48 | CLOINNGCF_020709465_12690 or CLOINNGCF_020709465_20485 | -
UMP kinase | ATP + UMP <=> ADP + UDP | cytosol | 2.7.4.14, 2.7.4.22, 2.7.4.4 | CLOINNGCF_020709465_07250 or CLOINNGCF_020709465_07875 | -
Uridine kinase (GTP:Uridine) | GTP + Uridine => GDP + H+ + UMP | cytosol | 2.7.1.48 | CLOINNGCF_020709465_12690 or CLOINNGCF_020709465_20485 | -
Adenine phosphoribosyltransferase | Adenine + 5-Phospho-alpha-D-ribose 1-diphosphate => AMP + Diphosphate | cytosol | 2.4.2.7, 2.4.2.8 | CLOINNGCF_020709465_09175 | -
Cytidine deaminase | Cytidine + H2O + H+ => Ammonium + Uridine | cytosol | 3.5.4.5 | CLOINNGCF_020709465_07115 or CLOINNGCF_020709465_18055 | -
ATP:cytidine 5'-phosphotransferase | ATP + Cytidine => ADP + CMP + H+ | cytosol | 2.7.1.213, 2.7.1.48 | CLOINNGCF_020709465_12690 or CLOINNGCF_020709465_20485 | -
Cytidine kinase (GTP) | Cytidine + GTP => CMP + GDP + H+ | cytosol | 2.7.1.213, 2.7.1.48 | CLOINNGCF_020709465_12690 or CLOINNGCF_020709465_20485 | -
Cytidylate kinase (CMP) | ATP + CMP <=> ADP + CDP | cytosol | 2.7.4.14, 2.7.4.25 | CLOINNGCF_020709465_07250 | -
Nucleoside-diphosphate kinase (ATP:CDP) | ATP + CDP <=> ADP + CTP | cytosol | 2.7.4.6 | CLOINNGCF_020709465_11015 | -
Nucleoside triphosphate pyrophosphorylase (ctp) | CTP + H2O => CMP + H+ + Diphosphate | cytosol | 3.6.1.65, 3.6.1.8, 3.6.1.9 | CLOINNGCF_020709465_16755 | -
Ribonucleoside triphosphate reductase  CTP | CTP + Reduced thioredoxin => DCTP + H2O + Oxidized thioredoxin | cytosol | 1.17.4.2 | CLOINNGCF_020709465_07765 or CLOINNGCF_020709465_14145 or CLOINNGCF_020709465_19915 | -
DCTP deaminase | DCTP + H2O + H+ => DUTP + Ammonium | cytosol | 3.5.4.13 | CLOINNGCF_020709465_17545 | -
DUTP diphosphatase | DUTP + H2O => DUMP + H+ + Diphosphate | cytosol | 3.6.1.-, 3.6.1.23, 3.6.1.9 | CLOINNGCF_020709465_00730 | -
5'-nucleotidase (dUMP) | DUMP + H2O => Deoxyuridine + Phosphate | cytosol | 3.1.3.5, 3.1.3.89 | CLOINNGCF_020709465_17525 | -
Deoxyuridine kinase (ATP:Deoxyuridine) | ATP + Deoxyuridine => ADP + DUMP + H+ | cytosol | 2.7.1.145, 2.7.1.21 | CLOINNGCF_020709465_19225 | -
Uridylate kinase (dUMP) | ATP + DUMP <=> ADP + DUDP | cytosol | 2.7.4.13, 2.7.4.4, 2.7.4.9 | CLOINNGCF_020709465_07250 or CLOINNGCF_020709465_07875 or CLOINNGCF_020709465_18575 | -
Nucleoside-diphosphate kinase (ATP:dUDP) | ATP + DUDP <=> ADP + DUTP | cytosol | 2.7.4.6 | CLOINNGCF_020709465_11015 | -
Nucleoside-diphosphate kinase (ATP:dCDP) | ATP + DCDP <=> ADP + DCTP | cytosol | 2.7.4.6 | CLOINNGCF_020709465_11015 | -
Nucleoside triphosphate pyrophosphorylase (dctp) | DCTP + H2O => DCMP + H+ + Diphosphate | cytosol | 3.6.1.12, 3.6.1.65, 3.6.1.9 | CLOINNGCF_020709465_06490 or CLOINNGCF_020709465_16755 | -
Cytidylate kinase (dCMP) | ATP + DCMP <=> ADP + DCDP | cytosol | 2.7.4.13, 2.7.4.14, 2.7.4.25 | CLOINNGCF_020709465_07250 | -
Ribonucleoside-triphosphate reductase (CTP) (flavodoxin) | CTP + Flavodoxin (reduced) - obsolete => DCTP + Flavodoxin (oxidized) - obsolete + H2O | cytosol | - | CLOINNGCF_020709465_21600 | -
Pyruvate kinase(4) | CDP + H+ + Phosphoenolpyruvate => CTP + Pyruvate | cytosol | 2.7.1.40 | CLOINNGCF_020709465_00195 | -
Ribonucleoside-diphosphate reductase (CDP) | CDP + Reduced thioredoxin => DCDP + H2O + Oxidized thioredoxin | cytosol | 1.17.4.1 | CLOINNGCF_020709465_07765 or CLOINNGCF_020709465_09510 or CLOINNGCF_020709465_14620 or CLOINNGCF_020709465_18260 or (CLOINNGCF_020709465_09500 and CLOINNGCF_020709465_09505) | -
Deoxycytidine deaminase | Deoxycytidine + H2O + H+ => Deoxyuridine + Ammonium | cytosol | 3.5.4.5 | CLOINNGCF_020709465_07115 or CLOINNGCF_020709465_17545 | -
Deoxyguanylate kinase (dGMP:ATP) | ATP + DGMP <=> ADP + DGDP | cytosol | 2.7.4.12, 2.7.4.13, 2.7.4.8 | CLOINNGCF_020709465_13615 | -
Nucleoside-diphosphate kinase (ATP:dGDP) | ATP + DGDP <=> ADP + DGTP | cytosol | 2.7.4.6 | CLOINNGCF_020709465_11015 | -
Nucleoside triphosphate tripolyhydrolase | DGTP + H2O => Deoxyguanosine + Inorganic triphosphate | cytosol | 3.1.5.1 | CLOINNGCF_020709465_10315 or CLOINNGCF_020709465_11200 | -
Diguanylate cyclase | 2 GTP => Cyclic diguanosine monophosphate + 2 Diphosphate | cytosol | - | CLOINNGCF_020709465_01505 or CLOINNGCF_020709465_01685 or CLOINNGCF_020709465_03730 or CLOINNGCF_020709465_08795 or CLOINNGCF_020709465_10235 or CLOINNGCF_020709465_11500 or CLOINNGCF_020709465_12160 or CLOINNGCF_020709465_13825 or CLOINNGCF_020709465_13830 or CLOINNGCF_020709465_17765 or CLOINNGCF_020709465_18750 or CLOINNGCF_020709465_19440 or CLOINNGCF_020709465_20315 or CLOINNGCF_020709465_21020 | -
GTP amine hydrolysis (spontaneous) | GTP + H2O + H+ => Ammonium + XTP | cytosol | - | none (spontaneous) | -
Nucleoside triphosphate pyrophosphorylase (xtp) | H2O + XTP => H+ + Diphosphate + Xanthosine 5'-phosphate | cytosol | 3.6.1.-, 3.6.1.66 | CLOINNGCF_020709465_00360 | -
Guanylate cyclase | GTP => 3',5'-Cyclic GMP + Diphosphate | cytosol | 4.6.1.1, 4.6.1.2 | CLOINNGCF_020709465_01685 or CLOINNGCF_020709465_02945 or CLOINNGCF_020709465_04545 or CLOINNGCF_020709465_16120 or CLOINNGCF_020709465_19440 or CLOINNGCF_020709465_20590 | -
3',5'-cyclic-nucleotide phosphodiesterase | 3',5'-Cyclic GMP + H2O => GMP + H+ | cytosol | 3.1.4.17, 3.1.4.35 | CLOINNGCF_020709465_01685 or CLOINNGCF_020709465_10235 or CLOINNGCF_020709465_10240 or CLOINNGCF_020709465_16765 | -
Linear diguanylate phosphodiesterase | 5-Phosphoguanylyl(3->5)guanosine + H2O => 2 GMP + H+ | cytosol | - | CLOINNGCF_020709465_15765 | -
Nucleoside-diphosphate kinase (ATP:GDP) | ATP + GDP <=> ADP + GTP | cytosol | 2.7.4.6 | CLOINNGCF_020709465_11015 | -
Nucleoside-diphosphate kinase (ATP:UDP) | ATP + UDP <=> ADP + UTP | cytosol | 2.7.4.6 | CLOINNGCF_020709465_11015 | -
Nucleoside triphosphate pyrophosphorylase (utp) | H2O + UTP => H+ + Diphosphate + UMP | cytosol | 3.6.1.8, 3.6.1.9 | CLOINNGCF_020709465_05625 | -
Ribonucleoside triphosphate reductase  UTP | Reduced thioredoxin + UTP => DUTP + H2O + Oxidized thioredoxin | cytosol | 1.17.4.2 | CLOINNGCF_020709465_07765 or CLOINNGCF_020709465_14145 or CLOINNGCF_020709465_19915 | -
Ribonucleoside-triphosphate reductase (UTP) (flavodoxin) | Flavodoxin (reduced) - obsolete + UTP => DUTP + Flavodoxin (oxidized) - obsolete + H2O | cytosol | - | CLOINNGCF_020709465_21600 | -
Nicotinate-nucleotide adenylyltransferase | ATP + H+ + Nicotinate D-ribonucleotide <=> Deamino-NAD+ + Diphosphate | cytosol | 2.7.7.1, 2.7.7.18 | CLOINNGCF_020709465_01280 | -
5'-nucleotidase (AMP) | AMP + H2O => Adenosine + Phosphate | cytosol | 3.1.3.5 | CLOINNGCF_020709465_07430 | -
Adenosine kinase | Adenosine + ATP => ADP + AMP + H+ | cytosol | 2.7.1.20, 2.7.1.74 | CLOINNGCF_020709465_08600 | -
Nucleoside-triphosphatase (GTP) | GTP + H2O => GDP + H+ + Phosphate | cytosol | 3.6.1.15, 3.6.1.5, 3.6.5.1, 3.6.5.2, 3.6.5.3, 3.6.5.4, 3.6.5.5, 3.6.5.6 | CLOINNGCF_020709465_04925 or CLOINNGCF_020709465_08035 or CLOINNGCF_020709465_08455 or CLOINNGCF_020709465_09095 or CLOINNGCF_020709465_11820 or (CLOINNGCF_020709465_06855 and CLOINNGCF_020709465_08455 and CLOINNGCF_020709465_08460) | -
Nucleoside triphosphate tripolyhydrolase | GTP + H2O => Guanosine + Inorganic triphosphate | cytosol | - | CLOINNGCF_020709465_10315 | -
Pyruvate kinase(2) | H+ + Phosphoenolpyruvate + UDP => Pyruvate + UTP | cytosol | 2.7.1.40 | CLOINNGCF_020709465_00195 | -
Pyruvate kinase(3) | GDP + H+ + Phosphoenolpyruvate => GTP + Pyruvate | cytosol | 2.7.1.40 | CLOINNGCF_020709465_00195 | -
Ribonucleoside-diphosphate reductase (ADP) | ADP + Reduced thioredoxin => DADP + H2O + Oxidized thioredoxin | cytosol | 1.17.4.1 | CLOINNGCF_020709465_07765 or CLOINNGCF_020709465_09510 or CLOINNGCF_020709465_14620 or CLOINNGCF_020709465_18260 or (CLOINNGCF_020709465_09500 and CLOINNGCF_020709465_09505) | -
Deoxyadenylate kinase | ATP + DAMP <=> ADP + DADP | cytosol | 2.7.4.11, 2.7.4.13, 2.7.4.3 | CLOINNGCF_020709465_08600 | -
Nucleoside-diphosphate kinase (ATP:dADP) | ATP + DADP <=> ADP + DATP | cytosol | 2.7.4.6 | CLOINNGCF_020709465_11015 | -
DATP amine hydrolysis (spontaneous) | DATP + H2O + H+ => DITP(4-) + Ammonium | cytosol | - | none (spontaneous) | -
Nucleoside triphosphate pyrophosphorylase (ditp) | DITP(4-) + H2O => DIMP C10H12N4O7P + H+ + Diphosphate | cytosol | 3.6.1.-, 3.6.1.66 | CLOINNGCF_020709465_00360 | -
5'-nucleotidase (dIMP) | DIMP C10H12N4O7P + H2O => Deoxyinosine + Phosphate | cytosol | - | - | -
Nucleoside triphosphate pyrophosphorylase (datp) | DATP + H2O => DAMP + H+ + Diphosphate | cytosol | 3.6.1.19, 3.6.1.9 | CLOINNGCF_020709465_06490 | -
Ribonucleoside-diphosphate reductase (GDP) | GDP + Reduced thioredoxin => DGDP + H2O + Oxidized thioredoxin | cytosol | 1.17.4.1 | CLOINNGCF_020709465_07765 or CLOINNGCF_020709465_09510 or CLOINNGCF_020709465_14620 or CLOINNGCF_020709465_18260 or (CLOINNGCF_020709465_09500 and CLOINNGCF_020709465_09505) | -
Ribonucleoside-diphosphate reductase (UDP) | Reduced thioredoxin + UDP => DUDP + H2O + Oxidized thioredoxin | cytosol | 1.17.4.1 | CLOINNGCF_020709465_07765 or CLOINNGCF_020709465_09510 or CLOINNGCF_020709465_14620 or CLOINNGCF_020709465_18260 or (CLOINNGCF_020709465_09500 and CLOINNGCF_020709465_09505) | -
Ribonucleoside triphosphate reductase  ATP | ATP + Reduced thioredoxin => DATP + H2O + Oxidized thioredoxin | cytosol | 1.17.4.2 | CLOINNGCF_020709465_07765 or CLOINNGCF_020709465_14145 or CLOINNGCF_020709465_19915 | -
Ribonucleoside-triphosphate reductase (ATP) (flavodoxin) | ATP + Flavodoxin (reduced) - obsolete => DATP + Flavodoxin (oxidized) - obsolete + H2O | cytosol | - | CLOINNGCF_020709465_21600 | -
Ribonucleoside triphosphate reductase  GTP | GTP + Reduced thioredoxin => DGTP + H2O + Oxidized thioredoxin | cytosol | 1.17.4.2 | CLOINNGCF_020709465_07765 or CLOINNGCF_020709465_14145 or CLOINNGCF_020709465_19915 | -
Ribonucleoside-triphosphate reductase (GTP) (flavodoxin) | Flavodoxin (reduced) - obsolete + GTP => DGTP + Flavodoxin (oxidized) - obsolete + H2O | cytosol | - | CLOINNGCF_020709465_21600 | -
Xanthosine hydrolase | H2O + Xanthosine => D-Ribose + Xanthine | cytosol | 3.2.2.1 | CLOINNGCF_020709465_22855 | -
DTMP kinase | ATP + DTMP <=> ADP + DTDP | cytosol | 2.7.4.12, 2.7.4.13, 2.7.4.9 | CLOINNGCF_020709465_14105 | -
Nucleoside-diphosphate kinase (ATP:dTDP) | ATP + DTDP <=> ADP + DTTP | cytosol | 2.7.4.6 | CLOINNGCF_020709465_11015 | -
Nucleoside triphosphate pyrophosphorylase (dttp) | DTTP + H2O => DTMP + H+ + Diphosphate | cytosol | 3.6.1.19, 3.6.1.9 | CLOINNGCF_020709465_05625 or CLOINNGCF_020709465_06490 | -
5'-nucleotidase (dTMP) | DTMP + H2O => Phosphate + Thymidine | cytosol | 3.1.3.35, 3.1.3.5, 3.1.3.89 | CLOINNGCF_020709465_17525 | -
Thymidine kinase (ATP:thymidine) | ATP + Thymidine => ADP + DTMP + H+ | cytosol | 2.7.1.145, 2.7.1.21 | CLOINNGCF_020709465_19225 | -

Subsystem: Nucleotide Salvage Pathway